Intracellular demand in Zymomonas mobilis subsp. mobilis ZM4 = ATCC 31821
Subsystem of Zm_model_may_16_anaerobic_GF_2026_isobutanol (nnguyen3/Zmobilis-OptKnock), a genome-scale metabolic model of Zymomonas mobilis subsp. mobilis ZM4 = ATCC 31821. It holds 6 reactions.

Boundary reactions, cytosol, leaves the system: S-Adenosyl-4-methylthio-2-oxobutanoate; 5'-deoxyribose; Oxamate; Aminoacetaldehyde; P-Cresol; (2R,4S)-2-methyl-2,3,3,4-tetrahydroxytetrahydrofuran.